Drug metabolism - other enzymes in Neisseria gonorrhoeae FA 1090
Subsystem of 242231.10 (emmamglass/PATHGENN), a genome-scale metabolic model of Neisseria gonorrhoeae FA 1090. It holds 5 reactions and 3 genes.
The model file names no subsystems; reactions are grouped by the subsystem or pathway that their identifiers have in BiGG, VMH, KEGG or MetaCyc, so a group may be only a fragment of its pathway.
Gene identifiers with a prefix, such as nla:NLA_2780, appear to be sequence matches in KEGG and can belong to other species.

1. 6-Methylthiopurine 5'-Monophosphate Ribonucleotide:Diphosphate Phospho-D-Ribosyltransferase (rxn11766_c), EC 2.4.2.8
   6-Methylmercaptopurine + PRPP ⇌ 6-Methylthioinosine-5'-monophosphate + PPi + H+  (cytosol)
   Genes: nla:NLA_2780

2. 6-Thioinosine 5'-Monophosphate:Diphosphate Phospho-D-Ribosyltransferase (rxn11765_c), EC 2.4.2.8
   Mercaptopurine + PRPP ⇌ 6-Thioinosine 5'-monophosphate + PPi + H+  (cytosol)
   Genes: nla:NLA_2780

3. 6-thioinosine 5'-monophosphate:NAD+ oxidoreductase (rxn11768_c), EC 1.1.1.205
   6-Thioinosine 5'-monophosphate + H2O + NAD ⇌ 6-Thioxanthine 5'-monophosphate + NADH + H+  (cytosol)
   Genes: ngo:NGO0799

4. 6-Thioxanthine 5'-Monophosphate:L-Glutamine Amido-Ligase (Amp-Forming) (rxn11772_c), EC 6.3.5.2
   H2O + ATP + L-Glutamine + 6-Thioxanthine 5'-monophosphate ⇌ 6-Thioguanosine monophosphate + PPi + AMP + L-Glutamate + 3 H+  (cytosol)
   Genes: ngo:NGO2164

5. 6-Thioguanosine Monophosphate:Diphosphate Phospho-D-Ribosyltransferase (rxn11773_c), EC 2.4.2.8
   Thioguanine + PRPP ⇌ 6-Thioguanosine monophosphate + PPi + H+  (cytosol)
   Genes: nla:NLA_2780

Genes: ngo:NGO0799, nla:NLA_2780, ngo:NGO2164